2098.79 (emmamglass/Bacterial_Pathogens_GENRE_Database): Aminoacyl-tRNA biosynthesis
Organism: Metamycoplasma hominis
21 reactions and 24 genes.
The model file names no subsystems; reactions are grouped by the subsystem or pathway that their identifiers have in BiGG, VMH, KEGG or MetaCyc, so a group may be only a fragment of its pathway.
The model names genes by KEGG entries, such as mho:MHO_2630. These are probably homologs, not this organism's own genes.

1. L-Tyrosine:tRNA(Tyr) ligase (AMP-forming), EC 6.1.1.1
   ATP + L-Tyrosine + tRNA(Tyr) <=> PPi + L-Tyrosyl-tRNA(Tyr) + AMP + H+  (cytosol)
   Genes: mho:MHO_2630

2. Histidyl-tRNA synthetase, EC 6.1.1.21
   L-Histidine + tRNA(His) + ATP <=> L-Histidyl-tRNA(His) + PPi + AMP + H+  (cytosol)
   Genes: mhom:MLBD4_01055

3. Glycine:tRNA(Gly) ligase (AMP-forming), EC 6.1.1.14
   tRNA(Gly) + ATP + Glycine <=> Glycyl-tRNA(Gly) + PPi + AMP + H+  (cytosol)
   Genes: mhom:MLBD4_01220

4. L-Serine:tRNA(Ser) ligase (AMP-forming), EC 6.1.1.11
   tRNA(Ser) + ATP + L-Serine <=> L-Seryl-tRNA(Ser) + PPi + AMP + 2 H+  (cytosol)
   Genes: mhom:MLBD4_02465

5. L-Methionine:tRNAMet ligase (AMP-forming), EC 6.1.1.10
   tRNA(Met) + ATP + L-Methionine <=> L-Methionyl-tRNA + PPi + AMP + H+  (cytosol)
   Genes: mhom:MLBD4_00725

6. Alanine---Trna Ligase, EC 6.1.1.7
   L-Alanine + tRNA(Ala) + ATP <=> L-Alanyl-tRNA + PPi + AMP + H+  (cytosol)
   Genes: mho:MHO_1310

7. L-Phenylalanine:tRNA(Ala) ligase (AMP-forming), EC 6.1.1.20
   L-Phenylalanine + tRNA(Phe) + ATP <=> L-Phenylalanyl-tRNA(Phe) + PPi + AMP + H+  (cytosol)
   Genes: mhom:MLBD4_00625 or mhom:MLBD4_00630

8. Arginyl-tRNA synthetase, EC 6.1.1.19
   L-Arginine + tRNA(Arg) + ATP <=> L-Arginyl-tRNA + PPi + AMP + H+  (cytosol)
   Genes: mho:MHO_0600

9. Aspartyl-tRNA synthetase, EC 6.1.1.12, 6.1.1.23
   tRNA(Asp) + ATP + L-Aspartate <=> L-Aspartyl-tRNA(Asp) + PPi + AMP + H+  (cytosol)
   Genes: mhom:MLBD4_01060

10. L-Tryptophan -tRNA(Trp) ligase (AMP-forming), EC 6.1.1.2
   L-Tryptophan + tRNA(Trp) + ATP <=> L-Tryptophanyl-tRNA(Trp) + PPi + AMP + H+  (cytosol)
   Genes: mho:MHO_1060

11. L-Lysine:tRNALys ligase (AMP-forming), EC 6.1.1.6
   L-Lysine + tRNA(Lys) + ATP <=> L-Lysyl-tRNA + PPi + AMP  (cytosol)
   Genes: mho:MHO_4040

12. L-Cysteine:tRNA(Cys) ligase (AMP-forming), EC 6.1.1.16
   tRNA(Cys) + ATP + L-Cysteine <=> L-Cysteinyl-tRNA(Cys) + PPi + AMP + H+  (cytosol)
   Genes: mpu:MYPU_1770 or mhom:MLBD4_00305

13. L-Threonine:tRNA(Thr) ligase (AMP-forming), EC 6.1.1.3
   L-Threonine + tRNA(Thr) + ATP <=> L-Threonyl-tRNA(Thr) + PPi + AMP + 2 H+  (cytosol)
   Genes: mhom:MLBD4_00560

14. Isoleucyl-tRNA synthetase, EC 6.1.1.5
   L-Isoleucine + tRNA(Ile) + ATP <=> L-Isoleucyl-tRNA(Ile) + PPi + AMP + H+  (cytosol)
   Genes: mhom:MLBD4_01780

15. Asparaginyl-Trna Synthetase, Miotchondrial, EC 6.1.1.22
   L-Asparagine + tRNA(Asn) + ATP <=> PPi + AMP + H+ + Asn-tRNA(Asn)  (cytosol)
   Genes: mhom:MLBD4_02680

16. Asp-tRNA(Asn):L-glutamine amido-ligase (ADP-forming), EC 6.3.5.6
   Asn-tRNA(Asn) + ADP + Phosphate + L-Glutamate + 2 H+ <=> Asp-tRNA(Asn) + H2O + ATP + L-Glutamine  (cytosol)
   Genes: mhom:MLBD4_00220 or mhom:MLBD4_00225 or mho:MHO_0430

17. Glu-Trna(Gln):L-Glutamine Amido-Ligase(Adp-Forming), EC 6.3.5.7
   Glu-tRNA(Gln) + H2O + ATP + L-Glutamine <=> Gln-tRNA(Gln) + ADP + Phosphate + L-Glutamate + H+  (cytosol)
   Genes: mhom:MLBD4_00220 or mhom:MLBD4_00225 or mho:MHO_0430

18. Glutamate-Trna Ligase (Glutamyl-Trna Synthetase) (Glurs), Putative, EC 6.1.1.24
   tRNA(Gln) + ATP + L-Glutamate <=> PPi + AMP + Glu-tRNA(Gln)  (cytosol)
   Genes: mho:MHO_4390

19. L-Valine:tRNAVal ligase (AMP-forming), EC 6.1.1.9
   L-Valine + tRNA(Val) + ATP <=> L-Valyl-tRNA(Val) + PPi + AMP + H+  (cytosol)
   Genes: mhom:MLBD4_00240

20. L-Leucine:tRNA(Leu) ligase (AMP-forming), EC 6.1.1.4
   L-Leucine + tRNA(Leu) + ATP <=> L-Leucyl-tRNA + PPi + AMP + H+  (cytosol)
   Genes: mho:MHO_3060

21. L-Proline:tRNA(Pro) ligase (AMP-forming), EC 6.1.1.15
   tRNA(Pro) + ATP + L-Proline <=> L-Prolyl-tRNA(Pro) + PPi + AMP + 2 H+  (cytosol)
   Genes: mhom:MLBD4_02450

Genes: mho:MHO_2630, mhom:MLBD4_01055, mhom:MLBD4_01220, mhom:MLBD4_02465, mhom:MLBD4_00725, mho:MHO_1310, mhom:MLBD4_00220, mhom:MLBD4_00225, mho:MHO_0430, mhom:MLBD4_00625, mhom:MLBD4_00630, mho:MHO_0600, mho:MHO_4390, mhom:MLBD4_01060, mho:MHO_1060, mho:MHO_4040, mpu:MYPU_1770, mhom:MLBD4_00305, mhom:MLBD4_00560, mhom:MLBD4_01780, mhom:MLBD4_02680, mhom:MLBD4_00240, mho:MHO_3060, mhom:MLBD4_02450